Organism: Saccharomyces cerevisiae S288C
Source: YMDB

## Proteins
Probable 1-acyl-sn-glycerol-3-phosphate acyltransferase (SLC1, YDL052C, P33333); Glycerol-3-phosphate O-acyltransferase 1 (GPT1, YBL011W, P32784); Glycerol-3-phosphate O-acyltransferase 2 (GPT2, YKR067W, P36148); Lysophospholipid acyltransferase (ALE1, YOR175C, Q08548); CDP-diacylglycerol--glycerol-3-phosphate 3-phosphatidyltransferase (PGS1, YCL004W, P25578); Phosphatidate cytidylyltransferase (CDS1, YBR029C, P38221); Cardiolipin synthase (CRD1, YDL142C, Q07560); Lipase 5 (TGL5, YOR081C, Q12043); Lipase 4 (TGL4, YKR089C, P36165); Phosphatidylglycerophosphatase GEP4, mitochondrial (GEP4, YHR100C, P38812); Taz1p (N1NWI7); Cld1p (N1P9W4); Mitochondrial distribution and morphology protein 35 (MDM35, YKL053C-A, O60200); Mitochondrial distribution and morphology protein 10 (MDM10, YAL010C, P18409); Maintenance of mitochondrial morphology protein 1 (MMM1, YLL006W, P41800); Mitochondrial distribution and morphology protein 34 (MDM34, YGL219C, P53083); Phosphatidate cytidylyltransferase, mitochondrial (TAM41, YGR046W, P53230); Protein UPS1, mitochondrial (UPS1, YLR193C, Q05776); Lysophosphatidic acid:oleoyl-CoA acyltransferase 1 (LOA1, YPR139C, Q06508); Mitochondrial distribution and morphology protein 12 (MDM12, YOL009C, Q92328)

## Metabolites
Coenzyme A; Glycerol 3-phosphate; Pyrophosphate; LPA(16:0/0:0); Cytidine triphosphate; Palmityl-CoA; Dihydroxyacetone phosphate; Cytidine monophosphate; NADPH; NADP; hexadec-2-enoyl-CoA; palmitoyl-CoA; hydron; water; phosphate; PA(16:0/16:1(9Z)); CL(14:1(11Z)/14:1(11Z)/18:0/26:1(11Z)); 1-MLCL(0:0/16:0/16:0/16:0); 2-MLCL(16:0/16:0/16:0/0:0); CDP-DG(14:1(11Z)/14:1(11Z)); CDP-DG(18:0/26:1(11Z)); PA(14:1(11Z)/14:1(11Z)); PGP(16:0/16:0); PG(16:0/16:0); Glycerone phosphate

## Reactions of these enzymes among the pathway's metabolites
1. PA(14:1(11Z)/14:1(11Z)) + Hydrogen Ion + Cytidine triphosphate => Pyrophosphate + CDP-DG(14:1(11Z)/14:1(11Z)); enzyme: Phosphatidate cytidylyltransferase (CDS1), Phosphatidate cytidylyltransferase, mitochondrial (TAM41)
2. CDP-DG(14:1(11Z)/14:1(11Z)) + Glycerol 3-phosphate => PGP(16:0/16:0) + Hydrogen Ion + Cytidine monophosphate; enzyme: CDP-diacylglycerol--glycerol-3-phosphate 3-phosphatidyltransferase (PGS1)
3. PGP(16:0/16:0) + water => phosphate + PG(16:0/16:0); enzyme: Phosphatidylglycerophosphatase GEP4, mitochondrial (GEP4)
4. PG(16:0/16:0) + CDP-DG(18:0/26:1(11Z)) => Cytidine monophosphate + Hydrogen Ion + CL(14:1(11Z)/14:1(11Z)/18:0/26:1(11Z)); enzyme: Cardiolipin synthase (CRD1)
5. CL(14:1(11Z)/14:1(11Z)/18:0/26:1(11Z)) => 1-MLCL(0:0/16:0/16:0/16:0); enzyme: Cld1p (N1P9W4)
6. 2-MLCL(16:0/16:0/16:0/0:0) => CL(14:1(11Z)/14:1(11Z)/18:0/26:1(11Z)); enzyme: Taz1p (N1NWI7)

Pathway: Cardiolipin Biosynthesis CL(14:1(11Z)/14:1(11Z)/18:0/26:1(11Z)) (PW009456)